Aminoacyl-tRNA biosynthesis in [Escherichia coli] CIM:MAG 560 (metagenomic species pangenome msp_1863)
Subsystem of Gut microbiome atlas model msp_1863, a genome-scale metabolic model of [Escherichia coli] CIM:MAG 560 (metagenomic species pangenome msp_1863). It holds 17 reactions.
The model file names no subsystems; reactions are grouped by the subsystem or pathway that their identifiers have in BiGG, VMH, KEGG or MetaCyc, so a group may be only a fragment of its pathway.

reaction | equation | compartment | EC | gene rule | PMID
L-Tyrosine:tRNA(Tyr) ligase (AMP-forming) | ATP + H+ + L-Tyrosine + tRNA(Tyr) => PPi + AMP + L-Tyrosyl-tRNA(Tyr) | cytosol | 6.1.1.1 | - | -
L-Alanine:tRNA(Ala) ligase (AMP-forming) | ATP + L-Alanine + H+ + tRNA(Ala) => PPi + AMP + L-Alanyl-tRNA | cytosol | 6.1.1.7 | - | -
L-Arginine:tRNA(Arg) ligase (AMP-forming) | ATP + L-Arginine + H+ + tRNA(Arg) => PPi + AMP + L-Arginyl-tRNA | cytosol | 6.1.1.19 | - | -
L-Cysteine:tRNA(Cys) ligase (AMP-forming) | ATP + H+ + L-Cysteine + tRNA(Cys) => PPi + AMP + L-Cysteinyl-tRNA(Cys) | cytosol | 6.1.1.16 | - | -
L-Glutamine:tRNA(Gln) ligase (AMP-forming) | ATP + L-Glutamine + H+ + tRNA(Gln) => PPi + AMP + Gln-tRNA(Gln) | cytosol | 6.1.1.18 | - | -
Glycine:tRNA(Gly) ligase (AMP-forming) | ATP + Glycine + H+ + tRNA(Gly) => PPi + AMP + Glycyl-tRNA(Gly) | cytosol | 6.1.1.14 | - | -
L-Histidine:tRNA(His) ligase (AMP-forming) | ATP + H+ + L-Histidine + tRNA(His) => PPi + AMP + L-Histidyl-tRNA(His) | cytosol | 6.1.1.21 | - | -
L-Isoleucine:tRNA(Ile) ligase (AMP-forming) | ATP + H+ + L-Isoleucine + tRNA(Ile) => PPi + AMP + L-Isoleucyl-tRNA(Ile) | cytosol | 6.1.1.5 | - | -
L-Leucine:tRNA(Leu) ligase (AMP-forming) | ATP + H+ + L-Leucine + tRNA(Leu) => PPi + AMP + L-Leucyl-tRNA | cytosol | 6.1.1.4 | - | -
L-Methionine:tRNAMet ligase (AMP-forming) | ATP + L-Methionine + H+ + tRNA(Met) => PPi + AMP + L-Methionyl-tRNA | cytosol | 6.1.1.10 | - | -
L-Phenylalanine:tRNA(Ala) ligase (AMP-forming) | ATP + L-Phenylalanine + H+ + tRNA(Phe) => PPi + AMP + L-Phenylalanyl-tRNA(Phe) | cytosol | 6.1.1.20 | - | -
L-Proline:tRNA(Pro) ligase (AMP-forming) | ATP + H+ + L-Proline + tRNA(Pro) => PPi + AMP + L-Prolyl-tRNA(Pro) | cytosol | 6.1.1.15 | - | -
L-Serine:tRNA(Ser) ligase (AMP-forming) | ATP + L-Serine + tRNA(Ser) => PPi + AMP + L-Seryl-tRNA(Ser) | cytosol | 6.1.1.11 | - | -
L-Threonine:tRNA(Thr) ligase (AMP-forming) | ATP + L-Threonine + tRNA(Thr) => PPi + AMP + L-Threonyl-tRNA(Thr) | cytosol | 6.1.1.3 | - | -
L-Tryptophan -tRNA(Trp) ligase (AMP-forming) | ATP + L-Tryptophan + H+ + tRNA(Trp) => PPi + AMP + L-Tryptophanyl-tRNA(Trp) | cytosol | 6.1.1.2 | - | -
L-Valine:tRNAVal ligase (AMP-forming) | ATP + H+ + L-Valine + tRNA(Val) => PPi + AMP + L-Valyl-tRNA(Val) | cytosol | 6.1.1.9 | - | -
L-Aspartate:tRNA(Asp) ligase (AMP-forming) | ATP + L-Aspartate + H+ + tRNA(Asp) => PPi + AMP + L-Aspartyl-tRNA(Asp) | cytosol | 6.1.1.12, 6.1.1.23 | - | -